Cardiolipin Biosynthesis CL(10:0/15:0/a-15:0/i-15:0) (SMP0177971)

Organism: Homo sapiens
Category: Metabolic

Summary
Cardiolipin (CL) is an important component of the inner mitochondrial membrane where it constitutes about 20% of the total lipid composition. It is essential for the optimal function of numerous enzymes that are involved in mitochondrial energy metabolism (Wikipedia). Cardiolipin biosynthesis occurs mainly in the mitochondria, but there also exists an alternative synthesis route for CDP-diacylglycerol that takes place in the endoplasmic reticulum. This second route may supplement this pathway. All membrane-localized enzymes are coloured dark green in the image. First, dihydroxyacetone phosphate (or glycerone phosphate) from glycolysis is used by the cytosolic enzyme glycerol-3-phosphate dehydrogenase [NAD(+)] to synthesize sn-glycerol 3-phosphate. Second, the mitochondrial outer membrane enzyme glycerol-3-phosphate acyltransferase esterifies an acyl-group to the sn-1 position of sn-glycerol 3-phosphate to form 1-acyl-sn-glycerol 3-phosphate (lysophosphatidic acid or LPA). Third, the enzyme 1-acyl-sn-glycerol-3-phosphate acyltransferase converts LPA into phosphatidic acid (PA or 1,2-diacyl-sn-glycerol 3-phosphate) by esterifying an acyl-group to the sn-2 position of the glycerol backbone. PA is then transferred to the inner mitochondrial membrane to continue cardiolipin synthesis. Fourth, magnesium-dependent phosphatidate cytidylyltransferase catalyzes the conversion of PA into CDP-diacylglycerol. Fifth, CDP-diacylglycerol--glycerol-3-phosphate 3-phosphatidyltransferase synthesizes phosphatidylglycerophosphate (PGP). Sixth, phosphatidylglycerophosphatase and protein-tyrosine phosphatase dephosphorylates PGP to form phosphatidylglycerol (PG). Last, cardiolipin synthase catalyzes the synthesis of cardiolipin by transferring a phosphatidyl group from a second CDP-diacylglycerol to PG. It requires a divalent metal cation cofactor.

Proteins
Glycerol-3-phosphate dehydrogenase [NAD(+)], cytoplasmic (GPD1, P21695); 1-Acyl-sn-glycerol-3-phosphate acyltransferase epsilon (AGPAT5, Q9NUQ2); Phosphatidate cytidylyltransferase 2 (CDS2, O95674); CDP-diacylglycerol--glycerol-3-phosphate 3-phosphatidyltransferase, mitochondrial (PGS1, Q32NB8); Phosphatidylglycerophosphatase and protein-tyrosine phosphatase 1 (PTPMT1, Q8WUK0); Cardiolipin synthase (CRLS1, Q9UJA2); Glycerol-3-phosphate acyltransferase

Genes in the diagram
GPAM

Metabolites
CDP-DG(10:0/15:0); CDP-DG(a-15:0/i-15:0); Coenzyme A; Cytidine monophosphate; Cytidine triphosphate; Decanoyl-CoA; Dihydroxyacetone phosphate; Glycerol 3-phosphate; Hydrogen Ion; LysoPA(10:0/0:0); NAD; NADH; PA(10:0/15:0); Pentadecanoyl-CoA; PG(16:0/16:0); PGP(10:0/15:0); Phosphate; Pyrophosphate; Water

Reactions among these elements
1. Dihydroxyacetone phosphate + NADH => Glycerol 3-phosphate + NAD; catalyst: Glycerol-3-phosphate dehydrogenase [NAD(+)], cytoplasmic (GPD1)
2. Decanoyl-CoA + Glycerol 3-phosphate => Coenzyme A + LysoPA(10:0/0:0); catalyst: Glycerol-3-phosphate acyltransferase (GPAM), glycerol-3-phosphate acyltransferase
3. LysoPA(10:0/0:0) + Pentadecanoyl-CoA => Coenzyme A + PA(10:0/15:0); catalyst: 1-Acyl-sn-glycerol-3-phosphate acyltransferase epsilon

References
PMID 16678169, PMID 21173190, PMID 22409430, PMID 18238778, PMID 16460752, PMID 24549054, PMID 7772607, PMID 14702039, PMID 17974005